Propanoate metabolism in Streptococcus mutans NLML4
Subsystem of AGORA2 Streptococcus mutans NLML4, a genome-scale metabolic model of Streptococcus mutans NLML4, version 2.01. It holds 9 reactions and 15 genes.

1. 2-Hydroxybutyrate:NAD+ Oxidoreductase, EC 1.1.1.27
   2-Hydroxybutyrate + Nicotinamide adenine dinucleotide <=> 2-Oxobutanoate + proton + Nicotinamide adenine dinucleotide - reduced  (cytosol)
   Genes: SMU69_RS09150 or I6L88_RS03870

2. 2-Oxobutanoate formate lyase, EC 2.3.1.54
   2-Oxobutanoate + Coenzyme A => Formate + Propanoyl-CoA  (cytosol)
   Genes: SMU69_RS07825 or SMU69_RS09225

3. Phosphate acetyltransferase, EC 2.3.1.8
   hydrogenphosphate + Propanoyl-CoA => Coenzyme A + Propanoyl phosphate  (cytosol)
   Genes: SMU69_RS07310 or WP_002265025.1

4. Propionate kinase, EC 2.7.2.1
   ADP + Propanoyl phosphate <=> ATP + Propionate  (cytosol)
   Genes: WP_002265895.1 or SMU69_RS03835 or SMU69_RS02480

5. S 2 Methyl 3 oxopropanoyl CoA pyruvate carboxyltransferase
   (S)-methylmalonyl-CoA(5-) + Pyruvate <=> Oxaloacetate + Propanoyl-CoA  (cytosol)
   Genes: SMU69_RS04980 or WP_002285853.1

6. Malonyl CoA pyruvate carboxytransferase
   Malonyl-CoA + Pyruvate <=> Acetyl-CoA + Oxaloacetate  (cytosol)
   Genes: SMU69_RS04980 or WP_002285853.1

7. Acetoacetyl Coenzyme A:Acetate Coa-Transferase, EC 6.2.1.16
   Acetoacetate + ATP + Coenzyme A => Acetoacetyl-CoA + AMP + Diphosphate  (cytosol)
   Genes: unknown gene and SMU69_RS03610

8. ATP:branched-chain-fatty-acid 1-phosphotransferase
   ATP + proton + Isobutyrate, 2-Methylpropanoate <=> 2-Methylpropanoyl phosphate + ADP  (cytosol)
   Genes: WP_002264078.1

9. 3-Oxopropanoate:NADP+ oxidoreductase (decarboxylating, CoA-acetylating)
   Coenzyme A + 3-oxopropanoate + Nicotinamide adenine dinucleotide phosphate <=> proton + Malonyl-CoA + Nicotinamide adenine dinucleotide phosphate - reduced  (cytosol)
   Genes: WP_002277970.1 or SMU69_RS06625

Genes: SMU69_RS09150, I6L88_RS03870, SMU69_RS03610, WP_002264078.1, SMU69_RS04980, WP_002285853.1, WP_002277970.1, SMU69_RS06625, SMU69_RS07825, SMU69_RS09225, WP_002265895.1, SMU69_RS03835, SMU69_RS02480, SMU69_RS07310, WP_002265025.1